L-histidine biosynthesis in an organism or community that the file does not name
Subsystem of sf301 (PaulineGHG/aucomana), a genome-scale metabolic model of an organism or community that the file does not name. It holds 10 reactions and 8 genes.

reaction | equation | compartment | EC | gene rule | PMID
ATPPHOSPHORIBOSYLTRANS-RXN: ATP phosphoribosyltransferase | 1-(5-phospho-β-D-ribosyl)-ATP + diphosphate ⇌ ATP + 5-phospho-α-D-ribose 1-diphosphate | cytosol | - | SF2081 | -
HISTAMINOTRANS-RXN: histidinol-phosphate aminotransferase | L-histidinol phosphate + 2-oxoglutarate ⇌ 3-(imidazol-4-yl)-2-oxopropyl phosphate + L-glutamate | cytosol | - | SF2083 | -
HISTIDPHOS-RXN: imidazole glycerol phosphate dehydratase and histidinol-phosphate phosphatase | L-histidinol phosphate + H2O → histidinol + phosphate | cytosol | - | SF2084 | -
HISTOLDEHYD-RXN: oxidoreductase for L-histidinal:NAD+ and L-histidinol:NAD+ | histidinol + NAD+ ⇌ H+ + histidinal + NADH | cytosol | - | SF2082 | -
HISTALDEHYD-RXN: oxidoreductase for L-histidinal:NAD+ and L-histidinol:NAD+ | histidinal + H2O + NAD+ → 2 H+ + L-histidine + NADH | cytosol | - | SF2082 | -
HISTPRATPHYD-RXN: phosphoribosyl-amp cyclohydrolase; phosphoribosyl-ATP pyrophosphatase | H2O + 1-(5-phospho-β-D-ribosyl)-ATP → diphosphate + H+ + 1-(5-phospho-β-D-ribosyl)-AMP | cytosol | - | SF2088 | -
HISTCYCLOHYD-RXN: phosphoribosyl-amp cyclohydrolase; phosphoribosyl-ATP pyrophosphatase | 1-(5-phospho-β-D-ribosyl)-AMP + H2O → 1-(5-phospho-β-D-ribosyl)-5-[(5-phosphoribosylamino)methylideneamino]imidazole-4-carboxamide | cytosol | - | SF2088 | -
PRIBFAICARPISOM-RXN: N-(5-phospho-L-ribosyl-formimino)-5-amino-1-(5- phosphoribosyl)-4-imidazolecarboxamide isomerase | 1-(5-phospho-β-D-ribosyl)-5-[(5-phosphoribosylamino)methylideneamino]imidazole-4-carboxamide → phosphoribulosylformimino-AICAR-phosphate | cytosol | - | SF2086 | -
GLUTAMIDOTRANS-RXN: imidazole glycerol phosphate synthase subunit in heterodimer with HisH, imidazole glycerol phsphate synthase holoenzyme | phosphoribulosylformimino-AICAR-phosphate + L-glutamine → H+ + L-glutamate + D-erythro-1-(imidazol-4-yl)-glycerol 3-phosphate + 5-amino-1-(5-phospho-D-ribosyl)imidazole-4-carboxamide | cytosol | - | (SF2087) or (SF2085) | -
IMIDPHOSDEHYD-RXN: imidazole glycerol phosphate dehydratase and histidinol-phosphate phosphatase | D-erythro-1-(imidazol-4-yl)-glycerol 3-phosphate → H2O + 3-(imidazol-4-yl)-2-oxopropyl phosphate | cytosol | - | SF2084 | -